1262953.0 (lanl/friendlyNets): Folate biosynthesis
Organism: Ruminococcus sp. CAG:254
5 reactions and 3 genes.
The model file names no subsystems; reactions are grouped by the subsystem or pathway that their identifiers have in BiGG, VMH, KEGG or MetaCyc, so a group may be only a fragment of its pathway.

reaction | equation | compartment | EC | gene rule | PMID
GTP 8,9-hydrolase | H2O + GTP -> Formamidopyrimidine nucleoside triphosphate | cytosol | 3.5.4.16 | CCZ84120.1 | -
formamidopyrimidine nucleoside triphosphate amidohydrolase | Formamidopyrimidine nucleoside triphosphate + H2O <-> 2,5-Diaminopyrimidine nucleoside triphosphate + Formate + H+ | cytosol | 3.5.4.16 | CCZ84120.1 | -
2,5-Diaminopyrimidine nucleoside triphosphate mutase | 2,5-Diaminopyrimidine nucleoside triphosphate <-> 2,5-Diamino-6-(5'-triphosphoryl-3',4'-trihydroxy-2'-oxopentyl)- amino-4-oxopyrimidine | cytosol | 3.5.4.16 | CCZ84120.1 | -
2-Amino-4-hydroxy-6-(erythro-1,2,3-trihydroxypropyl) dihydropteridine triphosphate hydrolase | 2,5-Diamino-6-(5'-triphosphoryl-3',4'-trihydroxy-2'-oxopentyl)- amino-4-oxopyrimidine -> 7,8-Dihydroneopterin 3'-triphosphate + H2O | cytosol | 3.5.4.16 | CCZ84120.1 or CCZ83914.1 | -
7-aminomethyl-7-carbaguanine:NADP+ oxidoreductase | Base Q + 2 NADP <-> 7-Cyano-7-deazaguanine + 2 NADPH + 3 H+ | cytosol | 1.7.1.13 | CCZ84122.1 | -

Genes: CCZ84120.1, CCZ83914.1, CCZ84122.1